One subsystem of AGORA2 Escherichia coli KTE41, a genome-scale metabolic model of Escherichia coli KTE41, version 2.01: 577 reactions and 103 genes.

- ATP + Water -> ADP + proton + hydrogenphosphate in the cytosol. Demand for ATP, Cytosolic, no gene assigned.
- -> DNA replication in the cytosol. DNA replication, encoded by unknown genes and (WGC_RS04000 or WGC_RS0124760 or WGC_RS22575) and WGC_RS13835 and WGC_RS05150 and WGC_RS01145 and (WGC_RS18780 or WGC_RS05335) and unknown genes and WGC_RS19930 and WGC_RS05395 and unknown gene and WGC_RS01755 and unknown gene and WGC_RS01765 and WGC_RS09130 and WGC_RS01770 and unknown gene and WGC_RS08305 and WGC_RS17230 and WGC_RS17905 and WGC_RS14875 and WGC_RS00365.
- -> Protein biosynthesis in the cytosol. Protein biosynthesis, encoded by WGC_RS11690 and WGC_RS03190 and WGC_RS03530 and WGC_RS21780 and WGC_RS03620 and WGC_RS17655 and WGC_RS10925 and WGC_RS03545 and WGC_RS04585 and WGC_RS12085 and WGC_RS21480 and WGC_RS21790 and WGC_RS03580 and WGC_RS11675 and WGC_RS03525 and WGC_RS02000 and WGC_RS17220 and unknown gene and WGC_RS20005 and WGC_RS03900 and unknown gene and WGC_RS03405 and WGC_RS02005 and WGC_RS03905 and WGC_RS03510 and (WGC_RS06075 or WGC_RS22180) and WGC_RS02300 and WGC_RS19910 and WGC_RS03565 and WGC_RS03550 and WGC_RS03505 and WGC_RS07370 and WGC_RS10875 and WGC_RS03400 and unknown gene and WGC_RS11680 and WGC_RS21775 and WGC_RS03585 and WGC_RS00130 and WGC_RS20775 and WGC_RS00120 and WGC_RS20765 and WGC_RS15885 and WGC_RS08360 and WGC_RS03590 and WGC_RS00125 and WGC_RS07355 and unknown gene and WGC_RS07005 and WGC_RS04590 and WGC_RS03535 and WGC_RS04695 and WGC_RS03515 and WGC_RS02305 and WGC_RS07820 and WGC_RS03605 and WGC_RS03575 and WGC_RS00360 and WGC_RS03540 and WGC_RS03600 and WGC_RS03570 and WGC_RS03625 and WGC_RS03675 and WGC_RS11685 and WGC_RS03640 and WGC_RS03595 and WGC_RS15695 and WGC_RS03555 and WGC_RS11695 and WGC_RS03560 and WGC_RS03630 and WGC_RS14925 and WGC_RS03520 and WGC_RS09705 and WGC_RS05155 and WGC_RS03615 and WGC_RS01775.
- -> RNA transcription in the cytosol. RNA transcription, encoded by unknown genes and WGC_RS03635 and WGC_RS00115 and WGC_RS00110 and WGC_RS05200 and WGC_RS04675 and WGC_RS07365 and WGC_RS05145 and WGC_RS08645 and unknown gene and WGC_RS07555 and WGC_RS01780.
Boundary reactions, cytosol, leaves the system: 4-Hydroxy-benzyl alcohol; 5-deoxyribose; 5-Methylthio-D-ribose; S-Adenosyl-4-methylthio-2-oxobutanoate; glycolaldehyde; Hydroquinone; Sodium; Biotin; 5-Deoxyadenosine; glycine betaine; KDO(2)-lipid IV(A) with laurate; [ThiS protein].
Boundary reactions, cytosol, both ways: 4,5-dihydroxy-2,3-pentanedione; Produced biomass; Peptidoglycan polymer (n-1 subunits); 5,6-Dimethylbenzimidazole; Sulfur; Thiocarboxy-[ThiS protein].
Boundary reactions, extracellular space, both ways: 1,5-Diaminopentane; 1-hydroxy S-ibuprofen; 1-hydroxy S-ibuprofen-glucuronide; 1-OH-midazolam-glucuronide; 1-OH-midazolam; 2-Dehydro-3-deoxy-D-gluconate; 2-Demethylmenaquinone 8; 2-hydroxy-atorvastatin-acid / ortho-hydroxy-atorvastatin acid; 2-hydroxy-atorvastatin-acyl-glucuronide; 2-hydroxy-atorvastatin-lactone / ortho-hydroxy-atorvastatin lactone; 2-hydroxy-atorvastatin-lactone-glucuronide; 2-hydroxy-S-ibuprofen; 2-hydroxy S-ibuprofen-glucuronide; 2-Hydroxyphenylacetate; 2-Oxobutanoate; 2-Hydroxycarbamazepine; 2-Hydroxy Carbamazepine Glucuronide; 2-Hydroxymetronidazole; 2-Hydroxymetronidazole Glucuronide; L-dopa; 3-hydroxy S-ibuprofen; 3-hydroxy S-ibuprofen-glucuronide; 3-methoxy-acetaminophen; 3-Hydroxycarbamazepine; 3-Hydroxy Carbamazepine Glucuronide; 3-Hydroxydesloratadine; 3-Hydroxydesloratadine Glucuronide; 3-Hydroxy N-Desethylamiodarone (3-Hydroxy_MDEA) (M8); 3-Hydroxy N-Desethylamiodarone Glucuronide (3-Hydroxy_MDEA_Glc) (M15); 3-Hydroxymorphinan; 3-Hydroxymorphinan O-Glucuronide; 4-Aminobutanoate; 4-Aminobenzoate; 4-Dehydroxytempol; 4-Dehydroxytempol 1-O-Glucuronide; 4-OH-midazolam-glucuronide; 4-Hydroxydiclofenac; 4-Hydroxydiclofenac Glucuronide; 4-Hydroxybenzyl Ketoprofen; 4-Hydroxybenzyl Ketoprofen Glucuronide; 4-Hydroxy Levamisole (M1); 4-Hydroxy Levamisole Glucuronide; 4-Hydroxymethamphetamine; 4-Hydroxymethamphetamine Glucuronide; 4-Hydroxypropanolol; 4-Hydroxypropranolol Glucuronide; 4-Hydroxytriazolam; 4-Hydroxy Triazolam Glucuronide; 4-Hydroxyvoriconazole; 4-Hydroxyvoriconazole Glucuronide; 4-OH-midazolam; 5-Aminosalicylic Acid (Mesalamine); 5-Fluorouracil; 5-Methyltetrahydrofolate; 5-Hydroxy-Sulfapyridine; 5-Hydroxy-Sulfapyridine-O-Glucuronide; 5-hydroxy-fluvastatin; 5-hydroxy-fluvastatin-glucuronide; 6-beta-OH-gliclazide; 6-beta-OH-gliclazide-glucuronide; 6-hydroxy-fluvastatin; 6-hydroxy-fluvastatin-glucuronide; 7-Aminoclonazepam; 7-beta-OH-gliclazide; 7-beta-OH-gliclazide-glucuronide; 7-Dehydrochenodeoxycholate; 3alpha,12alpha-Dihydroxy-7-oxo-5beta-cholanate; 7-hydroxy-Efavirenz; 7-hydroxy-Efavirenz Glucuronide; 8,14-Dihydroxyefavirenz; 8,14-Dihydroxyefavirenz Glucuronide; 8-hydroxy-Efavirenz; 8-hydroxy-Efavirenz Glucuronide; chenodeoxycholate; L-cysteate(1-); N-Hydroxylated Phenacetin; N-Hydroxylated Phenacetin Glucuronide; R-6-Hydroxywarfarin; R-6-Hydroxywarfarin Glucuronate; R-7-Hydroxywarfarin; R-7-Hydroxy Warfarin Glucuronate; R-8-Hydroxywarfarin; R-8-Hydroxywarfarin Glucuronate; S-4-Hydroxywarfarin; S-4-Hydroxywarfarin Glucuronate; S-6-Hydroxywarfarin; S-6-Hydroxywarfarin Glucuronate; Acetate; N-Acetyl-5-Aminosalicylic Acid; Acetyl 4-Aminobenzoylglycine; Acetyl 4-Aminobenzoylglycine Glucuronide; Acetoacetate; Acetaldehyde; N-acetyl-D-glucosamine; N-Acetylisoniazid; acetaminophen/ paracetamol; Acetaminophen Glucuronide; Acetaminophen glucuronide; Adenosine; Adenosylcobalamin; 2-Oxoglutarate; D-alanine; L-alanine; L-alanyl-L-aspartate; L-alanyl-L-glutamine; L-alanyl-L-glutamate; L-alanylglycine; L-alanyl-L-histidine; L-alanyl-L-leucine; L-alanyl-L-threonine; Allantoin; 4-Hydroxyalprazolam; 4-Hydroxyalprazolam Glucuronide; Alpha-Hydroxyalprazolam; Alpha-Hydroxyalprazolam Glucuronide; Desmethylalfentanil (AM14); Desmethylalfentanil Glucuronide (AM14 Glucuronide); AM1c (cyclosporine); AM1c-glucuronide (cyclosporine); N-(4-Hydroxyphenyl)Propanamide (AM5); N-(4-Hydroxyphenyl)Propanamide Glucuronide (AM5 Glucuronide); Desmethylnoralfentanil (AM6); Desmethylnoralfentanil Glucuronide (AM6 Glucuronide); Amiodarone; Carboxylamiodarone (M12); Carboxylamiodarone Glucuronide (M19); Amiodarone Glucuronide (M16); 4-Aminobenzoylglycine; 4-Aminobenzoylglycine Glucuronide; Oxidation Product Of M3 M6; Amantadine M6 Glucuronide; 7-Amino Nitrozepam; L-arabinose; Arbutin; L-arginine; L-asparagine; arsenite; arsenate; L-aspartate; atorvastatin-acid; atorvastatin-acyl-glucuronide / G2; atorvastatin-ether-glucuronide -G1; atorvastatin-lactone; atorvastatin-lactone-ether-glucuronide / G3; (Bis-(P-Hydroxyphenyl)-Pyridyl-2-Methane; Bis-(P-Hydroxy-Phenyl)-Pyridyl-2-Methane Glucuronide; BILR 355; BILR M10; BILR M12; BILR M14.
Boundary reactions, extracellular space, both ways: BILR M15; BILR M16; BILR M7; Bosentan; Bosentan Glucuronide; Biotin; Butyrate; butanesulfonate; benzoate; Benzoic Acid Glucuronide; Benzamide; calcium(2+); S-carboxy ibuprofen; S-carboxy ibuprofen glucuronide; Cob(I)alamin; Cob(II)alamin; Carbamazepine; Carbamazepine Glucuronide; Cadmium; CD6168; CD6168 Glucuronide; L-cysteinylglycine; Chloramphenicol; Chloramphenicol 3-Glucuronide; Choline; Cholate; Citrate; Chloride; Celecoxib; Carboxycelecoxib; Carboxycelecoxib Glucuronide; Celecoxib Glucuronide; Clopidogrel Carboxylic Acid; Clopidogrel Acyl-Beta-D-Glucuronide; Carbon dioxide; Co2+; L-Carnitine; cerivastatin-M1; cerivastatin-M23; cytosine; crotonobetaine; Cu2+; cerivastatin-M1-glucuronide; cerivastatin-M23-glucuronide; Cyanate; Cytidine; Clonazepam; Deaminated Amiodarone (M5); Deaminated Amiodarone Glucuronide (M14); 2-deoxyadenosine; Diclofenac; Diclofenac Acyl Glucuronide; Deoxycytidine; Di-N-Desethylamiodarone (DDEA); Di-N-Desethylamiodarone Glucuronide Conjugate (DDEA_Glc); Desmethylastemizole; Desmethylastemozole Glucuronide; Gemcitabine; 2,2-Difluorodeoxyuridine; Deoxyguanosine; 5,6-Dihydro-5-fluorouracil; 2,3-dihydroxicinnamic acid; 3-(2,3-Dihydroxyphenyl)propanoate; Digoxin; Digoxin 16-Glucuronide; Deoxyinosine; Deleobuvir; Deleobuvir Glucuronide; Dimethylamine; Dimethyl sulfide; Dimethyl sulfoxide; 5-O-Desmethyl Donepezil; 6-O-Desmethyldonepezil; Donepezil Metabolite M11; Donepezil Metabolite M12; Donepezil Metabolite M13; Donepezil Metabolite M14; Donepezil Metabolite M9; Etravarine Dihydroxylated (M4, M5, M6); Etravarine Dihydroxylated Glucuronide; Dihydroxyvoriconazole; Dihydroxyvoriconazole Glucuronide; Dopamine; 2-deoxy-D-ribose; Deoxyuridine; Dextrorphan; Dextrorphan O-Glucuronide; Efavirenz; Efavirenz Glucuronide; Eltrombopag; Eltrombopag Glucuronide (M2); Eltrombopag M3 (Glucuronide Conjugate); Eltrombopag M4 (Glucuronide Conjugate); Estradiol c; 17beta-estradiol 3-glucosiduronic acid; Estriol c; 16-Glucuronide-estriol; Estrone cytosol; estrone 3-glucosiduronic acid; Ethanolamine; ethanesulfonate; Ethanol; Ezetimibe; Ezetimibe Glucuronide; formaldehyde; 5-Fluorocytosine; Fe2+; Fe3+; Ferrichrome; Folate; Formate; D-Fructose; D-Fructuronate; L-Fucose 1-phosphate; Fumarate; fluvastatin; fluvstatin-glucuronide; des-isopropyl-dihydro-fluvastatin-tetranor; des-isopropyl-dihydro-fluvastatin-tetranor-glucuronide; D-Glucose 6-phosphate; D-Galactose; D-Galactarate; D-Galactonate; galactitol; D-Galacturonate; D-Glucosamine; gamma-butyrobetaine; glucuronide-conjugate of 3-methoxy-acetaminophen; D-glucose; D-gluconate; D-glucarate(2-); D-glucuronate; L-glutamine; Galantamine; Galantamine Glucuronide; L-glutamate; Glycine; Glycyl-L-asparagine; Glycyl-L-aspartate; glycine betaine; Glycerol; Glycerol 3-phosphate; glycolate; Gly-Cys; Glycyl-L-glutamine; Glycyl-L-glutamate; Glycylleucine; Glycyl-L-methionine; Glycylphenylalanine; Glycylproline.
Boundary reactions, extracellular space, both ways: Glycyl-L-tyrosine; Gemfibrozil; Gemfibrozil 1-O-Beta-Glucuronide; Gemfibrozil M1 (4-Ring Hydroxylated Metabolite); Gemfibrozil M2 (Benzyl Alcohol Metabolite); Gemfibrozil M3 (Benzoic Acid Metabolite); M3 Glucuronide; M2 Glucuronide; M1 Glucuronide; Guanosine; glucuronide-thiomethyl-acetaminophen conjugate; proton; Hydrogen; Water; Hexadecanoate (n-C16:0); hexanesulfonate; Hg2+; L-histidine; Hesperetin; Hesperetin 3,7-Diglucuronide; Hesperetin 3-O-Glucuronide (Aglycone Of Hesperidin); Hesperetin 3-O-Sulfate; Hesperetin 3-O-Glucuronide 7-Sulfate; Hesperetin 7-O-Glucuronide (Aglycone Of Hesperidin); Hesperetin 7-O-Sulfate; Hesperetin 7-O-Glucuronide 3-Sulfate; Hypoxanthine; ibuprofen-S; ibuprofen acyl glucuronide; L-Idonate; L-isoleucine; Indomethacin; Indomethacin Glucuronide; indole-3-acetate; Indole; Inosine; Indinavir; Indanyl Glucuronide M1; Isethionic acid; Isoniazid; Isosorbide 5-Mononitrate; Isosorbide 5-Mononitrate 2-Beta-D-Glucuronide; potassium; Ketoprofen (2-(3-Benzoylphenyl)Propionic Acid); Ketoprofen Glucuronide; D-lactate; L-lactate; Lactulose; Lactose; L-leucine; Losartan-E3174/ losartan-M6; Losartan; Losartan-N1-glucuronide; Losartan-M4 (glucuronide derivative); Losartan-N2-glucuronide / Losartan-M7; L-lysine; L-malate; Maltose; Maltohexaose; maltotriose; D-Mannose; D-Mannose 6-phosphate; mannotriose (beta-1,4); Midazolam; Midazolam Glucuronide; Midazolam-Glucuronide; Melibiose; methanol; D-Methionine; L-methionine; L-methionyl-L-alanine; L-methionine-R-sulfoxide; L-Methionine Sulfoxide; magnesium; Misonidazole; Misonidazole Glucuronide; Mn2+; D-Mannitol; 3-(n-Morpholino)Propanesulfonic Acid; Menaquinone 7; Menaquinone 8; Morphine; Morphine 3-Glucuronide; Morphine 6-Glucuronide; methanesulfonate; Metronidazole; Metronidazole Beta-D-Glucuronide; Sodium; Nicotinate; Nicotinamide; Nitrosochloramphenicol; Ammonium; NMN; Nitrite; Nitrate; Nisoldipine (M5); Nisoldipine (M5) Glucuronide; Norverapamil; Norverapamil Glucuronide; Nitrazepam, Benzalin, Neozepam; O2; octadecanoate (n-C18:0); O-Desmethylepigalantamine; O-Desmethylepigalantamine Glucuronide; O-Desmethylgalantamine; O-Desmethylgalantamine Glucuronide; Etravarine Monohydroxylated (M1, M2, M3); Etravarine Monohydroxylated Glucuronide (M7); P-Hydroxyphenobarbital; Phenobarbital O-Glucuronide; Ornithine; phenylacetate; Lead; p-Cresol; L-phenylalanine; Protoheme; p-hydroxyphenylpropionic acid; 3-(3-Hydroxyphenyl)Propionate Glucuronide; Phenacetin Glucuronide; hydrogenphosphate; Pimelate; (R)-Pantothenate; Propionate; Diphosphate; Phenylpropanoate; L-proline; Probenecid; Probenecid Acyl Beta-D-Glucuronide; Prontosil; Prontosil Glucuronide; Propranolol; Propranolol Glucuronide; Paroxetine Mi; Paroxetine Mii; Paroxetine Mii Glucuronide; Paroxetine Mi Glucuronide; Putrescine; pitavastatin; pitavastatin-glucuronide; pravastatin; pravastatin glucuronide; Pyridoxamine; Pyridoxal; Pyridoxine; Ubiquinone-8; R406; Lactam N-Glucuronide Of R406; R529; Glucuronide R529; R788 (Fostamatinib).
Boundary reactions, extracellular space, both ways: Regorafenib; regorafenib-N-ß-glucuronide; Repaglinide; Repaglinide Acyl-Beta-D-Glucuronide; D-ribose; Riboflavin; L-Rhamnose; SKF 104557 (N-Despropyl Ropinirole); SKF 104557 Carbamyl Glucuronide; SKF 96990; SKF 96990 Glucuronide; Hydroxy Ropinirole; SKF 89124 Glucuronide; rosuvastatin; rosuvastatin-glucuronide; Salicin; Sb-611855 (Intermediate Of M3); Sb_Y (Intermediate Of M4); D-glucitol; SCH 488128; SCH 57871; SCH 57871 Glucuronide; selenate; selenite; D-serine; L-serine; Nw 1689 (N-Dealkylated Safinamide); Nw 1689 Acyl Glucuronide; Sulfathiazole; Sulfathiazole Glucuronide; Siroheme; simvastatin-acyl-glucuronide; 2-Sulfamoylacetylphenol; 2-Sulfamoylacetylphenol Glucuronide; simvastatin dihydroxy acid form; SN-38; SN38 glucuronide; sulfate; Spermidine; Sulfinpyrazone; Sulfinpyrazone Glucuronide; Sulfinpyrazone Sulfone; Sulfinpyrazone Sulfone Glucuronide; Sitagliptin; Sitagliptin M3 (Ether Glucuronide Conjugate Of A Hydroxylated Derivative); Sitagliptin M4 (N-Carbomyl Glucuronide Conjugate); Succinate; Sucrose; sulfoacetate; D-Tagaturonate; N-(2-Methyl-3-Chlorophenyl)-Anthranilic Acid; Taurine; Troglitazone; Troglitazone Glucuronide; 5,6,7,8-Tetrahydrofolate; Thiamin; L-threonine; thiomethyl-sulphoxide-conjugate-acetaminophen; Thymidine; Tolfenamic Acid; Tolfenamic Acid 1A; Tolfenamic Acid 1B; Tolfenamic Acid 1X; Tolfenamic Acid 2; Tolfenamic Acid 2A; Tolfenamic Acid 3; Tolfenamic Acid 4; N-(2-Hydroxymethyl-3-Chlorophenyl)-Anthranilic Acid; N-(2-Hydroxymethyl-3-Chloro-4-Hydroxyphenyl)-Anthranilic Acid; N-(2-Formyl-3-Chlorophenyl) Anthranilic Acid; N-(2-Methyl-3- Chloro-4-Hydroxyphenyl)-Anthranilic Acid; Tolfenamic Acid M4A; N-(2-Methyl-3-Chloro-5-Hydroxyphenyl)-Anthranilic Acid; Tolfenamic Acid M5A; Tolfenamic Acid M5B; N-(2-Carboxy-3-Chlorophenyl)-Anthranilic Acid; N-(2-Methyl-3-Chloro-4-Metoxyphenyl)-Anthranilic Acid; Telmisartan; Telmisartan Glucuronide; trimethylamine; thiomethyl-conjugate-acetaminophen; Trimethylamine N-oxide; Tolcapone; Tolcapone N-Acetyl Amino Metabolite; Tolcapone N-Acetyl Amino Glucuronide; Tolcapone Amine Derivative; Tolcapone Amine Glucuronide; Tolcapone 3-Beta-D-Glucuronide; Tempol 1-O-Glucuronide And 4-O-Glucoside; Tempol 4-O-Glucoside; Tempol 4-O-Glucuronide; Tempol Hydroxylamine; Trehalose; L-tryptophan; thiomethyl-sulphoxide-acetaminophen-glucuronide; thiosulfate(2-); tetradecanoate (n-C14:0); L-tyrosine; uracil; Uridine; L-valine; Xanthine; xanthosine; aldehydo-D-xylose; Zinc.

Genes: WGC_RS04000, WGC_RS0124760, WGC_RS22575, WGC_RS13835, WGC_RS05150, WGC_RS01145, WGC_RS18780, WGC_RS05335, WGC_RS19930, WGC_RS05395, WGC_RS01755, WGC_RS01765, WGC_RS09130, WGC_RS01770, WGC_RS08305, WGC_RS17230, WGC_RS17905, WGC_RS14875, WGC_RS00365, WGC_RS11690, WGC_RS03190, WGC_RS03530, WGC_RS21780, WGC_RS03620, WGC_RS17655, WGC_RS10925, WGC_RS03545, WGC_RS04585, WGC_RS12085, WGC_RS21480, WGC_RS21790, WGC_RS03580, WGC_RS11675, WGC_RS03525, WGC_RS02000, WGC_RS17220, WGC_RS20005, WGC_RS03900, WGC_RS03405, WGC_RS02005, WGC_RS03905, WGC_RS03510, WGC_RS06075, WGC_RS22180, WGC_RS02300, WGC_RS19910, WGC_RS03565, WGC_RS03550, WGC_RS03505, WGC_RS07370, WGC_RS10875, WGC_RS03400, WGC_RS11680, WGC_RS21775, WGC_RS03585, WGC_RS00130, WGC_RS20775, WGC_RS00120, WGC_RS20765, WGC_RS15885, WGC_RS08360, WGC_RS03590, WGC_RS00125, WGC_RS07355, WGC_RS07005, WGC_RS04590, WGC_RS03535, WGC_RS04695, WGC_RS03515, WGC_RS02305, WGC_RS07820, WGC_RS03605, WGC_RS03575, WGC_RS00360, WGC_RS03540, WGC_RS03600, WGC_RS03570, WGC_RS03625, WGC_RS03675, WGC_RS11685, WGC_RS03640, WGC_RS03595, WGC_RS15695, WGC_RS03555, WGC_RS11695, WGC_RS03560, WGC_RS03630, WGC_RS14925, WGC_RS03520, WGC_RS09705, WGC_RS05155, WGC_RS03615, WGC_RS01775, WGC_RS03635, WGC_RS00115, WGC_RS00110, WGC_RS05200, WGC_RS04675, WGC_RS07365, WGC_RS05145, WGC_RS08645, WGC_RS07555, WGC_RS01780

Subsystem: Exchange/demand reaction